Propanoate metabolism - Amycolatopsis sp. AA4
KEGG pathway amyc00640
Organism: Amycolatopsis sp. AA4 (Prokaryotes > Bacteria > Actinomycetota > Amycolatopsis)
Genes are placed on KEGG's reference pathway by orthology. The organism may not use every step.
Class: Metabolism > Carbohydrate metabolism

[Propanoyl-CoA metabolism, propanoyl-CoA => succinyl-CoA (module M00741, complete in this genome)]
1. Propanoyl-CoA => (S)-Methylmalonyl-CoA. ATP + Propanoyl-CoA + HCO3- <=> ADP + Orthophosphate + (S)-Methylmalonyl-CoA (R01859, EC 6.4.1.3). Catalysed by acetyl-CoA/propionyl-CoA/long-chain acyl-CoA carboxylase, biotin carboxylase, biotin carboxyl carrier protein: CU254_03210; acetyl-CoA/propionyl-CoA carboxylase carboxyl transferase subunit: CU254_12900; propionyl-CoA/long-chain acyl-CoA carboxylase carboxyl transferase subunit: CU254_03270; acyl-CoA carboxylase epsilon subunit: CU254_03265.
2. (S)-Methylmalonyl-CoA <=> (R)-Methylmalonyl-CoA. (R)-Methylmalonyl-CoA <=> (S)-Methylmalonyl-CoA (R02765, EC 5.1.99.1). Catalysed by methylmalonyl-CoA/ethylmalonyl-CoA epimerase: mce (CU254_06345).
3. (R)-Methylmalonyl-CoA <=> Succinyl-CoA (R00833, EC 5.4.99.2). Catalysed by methylmalonyl-CoA mutase: CU254_03120, CU254_03125.

[Further reactions]
* Propanoyl-CoA <=> Propenoyl-CoA. Propanoyl-CoA + Oxygen <=> Propenoyl-CoA + Hydrogen peroxide (R12356, EC 1.3.3.6). Catalysed by acyl-CoA oxidase: CU254_32935.
* Propenoyl-CoA <=> 3-Hydroxypropionyl-CoA. 3-Hydroxypropionyl-CoA <=> Propenoyl-CoA + H2O (R03045, EC 4.2.1.17). Catalysed by enoyl-CoA hydratase: CU254_01445, CU254_06505; 3-hydroxyacyl-CoA dehydrogenase / enoyl-CoA hydratase / 3-hydroxybutyryl-CoA epimerase: CU254_32090.
* 3-Oxopropanoate => Acetyl-CoA. 3-Oxopropanoate + CoA + NAD+ <=> Acetyl-CoA + CO2 + NADH + H+ (R00705, EC 1.2.1.18, 1.2.1.27). Catalysed by malonate-semialdehyde dehydrogenase (acetylating) / methylmalonate-semialdehyde dehydrogenase: mmsA (CU254_31735), mmsA (CU254_26530), mmsA (CU254_29410).
* 3-Oxopropanoate => Acetyl-CoA. 3-Oxopropanoate + CoA + NADP+ <=> Acetyl-CoA + CO2 + NADPH + H+ (R00706, EC 1.2.1.18). Catalysed by malonate-semialdehyde dehydrogenase (acetylating) / methylmalonate-semialdehyde dehydrogenase: mmsA.
* Propanoyl-CoA <=> Propionyladenylate. Propionyladenylate + CoA <=> AMP + Propanoyl-CoA (R00926, EC 6.2.1.1, 6.2.1.17). Catalysed by acetyl-CoA synthetase: acs (CU254_36680), CU254_20275, CU254_14445; propionyl-CoA synthetase: prpE (CU254_33965).
* Propionyladenylate <=> Propanoate. ATP + Propanoate <=> Diphosphate + Propionyladenylate (R01354, EC 6.2.1.1, 6.2.1.17). Catalysed by acetyl-CoA synthetase: acs, CU254_20275, CU254_14445; propionyl-CoA synthetase: prpE.
* Propanoate <=> Propanoyl-CoA. ATP + Propanoate + CoA <=> ADP + Orthophosphate + Propanoyl-CoA (R00920, EC 6.2.1.13). Catalysed by acetate---CoA ligase (ADP-forming): CU254_20725.
* Thiamin diphosphate + 2-Oxobutanoate => 2-(alpha-Hydroxypropyl)thiamine diphosphate. 2-Oxobutanoate + Thiamin diphosphate <=> 2-(alpha-Hydroxypropyl)thiamine diphosphate + CO2 (R10996, EC 1.2.4.4). Catalysed by 2-oxoisovalerate dehydrogenase E1 component subunit alpha: pdhA (CU254_30285), pdhA (CU254_38615); 2-oxoisovalerate dehydrogenase E1 component subunit beta: CU254_30290, CU254_38620.
* 2-(alpha-Hydroxypropyl)thiamine diphosphate + Enzyme N6-(lipoyl)lysine <=> Enzyme N6-(S-propyldihydrolipoyl)lysine + Thiamin diphosphate (R10997, EC 1.2.4.4). Catalysed by 2-oxoisovalerate dehydrogenase E1 component subunit alpha: pdhA; 2-oxoisovalerate dehydrogenase E1 component subunit beta: CU254_30290, CU254_38620.
* Enzyme N6-(S-propyldihydrolipoyl)lysine => Enzyme N6-(dihydrolipoyl)lysine + Propanoyl-CoA. Propanoyl-CoA + Enzyme N6-(dihydrolipoyl)lysine <=> CoA + Enzyme N6-(S-propyldihydrolipoyl)lysine (R10998, EC 2.3.1.168). Catalysed by 2-oxoisovalerate dehydrogenase E2 component (dihydrolipoyl transacylase): CU254_30295, CU254_38625.
* Enzyme N6-(dihydrolipoyl)lysine => Enzyme N6-(lipoyl)lysine. Enzyme N6-(dihydrolipoyl)lysine + NAD+ <=> Enzyme N6-(lipoyl)lysine + NADH + H+ (R07618, EC 1.8.1.4). Catalysed by dihydrolipoyl dehydrogenase: lpdA (CU254_28070), lpdA (CU254_08775).
* Propenoyl-CoA => Propanoyl-CoA. Propanoyl-CoA + NADP+ <=> Propenoyl-CoA + NADPH + H+ (R00919, EC 1.3.1.-). Catalysed by acrylyl-CoA reductase (NADPH): CU254_15700.
* beta-Alanine <=> 3-Oxopropanoate. beta-Alanine + 2-Oxoglutarate <=> 3-Oxopropanoate + L-Glutamate (R00908, EC 2.6.1.19). Catalysed by 4-aminobutyrate aminotransferase: CU254_40230, CU254_32045, CU254_20655; 4-aminobutyrate aminotransferase / (S)-3-amino-2-methylpropionate transaminase / 5-aminovalerate transaminase: gabT (CU254_04355).
* Acetyl-CoA => Malonyl-CoA. ATP + Acetyl-CoA + HCO3- <=> ADP + Orthophosphate + Malonyl-CoA (R00742, EC 6.4.1.2). Catalysed by acetyl-CoA carboxylase, biotin carboxylase subunit: CU254_12415; acetyl-CoA carboxylase biotin carboxyl carrier protein: CU254_12905, CU254_12410; acetyl-CoA/propionyl-CoA/long-chain acyl-CoA carboxylase, biotin carboxylase, biotin carboxyl carrier protein: CU254_03210; acetyl-CoA/propionyl-CoA carboxylase carboxyl transferase subunit: CU254_12900.
* (S)-Methylmalonate semialdehyde => Propanoyl-CoA. (S)-Methylmalonate semialdehyde + CoA + NAD+ <=> Propanoyl-CoA + CO2 + NADH + H+ (R00935, EC 1.2.1.27). Catalysed by malonate-semialdehyde dehydrogenase (acetylating) / methylmalonate-semialdehyde dehydrogenase: mmsA.
* Succinate <=> Succinyl-CoA. ATP + Succinate + CoA <=> ADP + Orthophosphate + Succinyl-CoA (R00405, EC 6.2.1.5). Catalysed by succinyl-CoA synthetase alpha subunit: CU254_02590; succinyl-CoA synthetase beta subunit: CU254_02585.

[Modules complete in this genome]
* Propanoyl-CoA metabolism, propanoyl-CoA => succinyl-CoA (M00741)
